One subsystem of 553207.3 (emmamglass/ProbioticsAndWomensHealth), a genome-scale metabolic model of Corynebacterium matruchotii ATCC 14266: 9 reactions and 10 genes.
The model file names no subsystems; reactions are grouped by the subsystem or pathway that their identifiers have in BiGG, VMH, KEGG or MetaCyc, so a group may be only a fragment of its pathway.
Identifiers like rsa:RSal33209_0845 are KEGG genes, often of other species, which seem to stand in for this genome's matching genes.

- 2 3-Hydroxyanthranilate + 4 O2 -> 2 O2- + Cinnavalininate + 2 H2O2 + 2 H+ in the cytosol. Hydorogen-peroxide:hydrogen-peroxide oxidoreductase (EC 1.11.1.21, 1.11.1.6), encoded by rsa:RSal33209_0845 or cmv:CMUST_00945.
- Indole-3-acetamide + H2O -> Indoleacetate + NH3 in the cytosol. Indole Acetamide Hydrolase (EC 3.5.1.4), encoded by fbt:D770_25305 or vei:Veis_0353 or cmd:B841_12100 or lagg:B0E33_10030.
- Indoleacetaldehyde + H2O + NAD <-> NADH + 2 H+ + Indoleacetate in the cytosol. Indole-3-acetaldehyde:NAD+ oxidoreductase (EC 1.2.1.3), encoded by sld:T261_0279.
- o-Aminomuconate + H2O -> 4-Oxalocrotonate + NH3 in the cytosol. 2-Aminomuconate Aminohydrolase (EC 3.5.99.5), encoded by sufl:FIL70_14010.
- 2-Oxoadipate + NAD + CoA <-> Glutaryl-CoA + NADH + CO2 in the cytosol. 2-Oxoadipate Dehydrogenase Complex (EC 1.2.4.2, 1.8.1.4, 2.3.1.61), encoded by cdi:DIP1002.
- N-Formylkynurenine + H2O <-> L-Kynurenine + Formate + H+ in the cytosol. Arylformamidase (EC 3.5.1.9), encoded by smu:SMU_1172c.
- 5-Hydroxy-N-formylkynurenine + H2O <-> 5-Hydroxykynurenine + Formate + H+ in the cytosol. Aryl-formylamine amidohydrolase (EC 3.5.1.9), encoded by smu:SMU_1172c.
- Formylanthranilate + H2O <-> Formate + H+ + Anthranilate in the cytosol. N-Formylanthranilate amidohydrolase (EC 3.5.1.9), encoded by smu:SMU_1172c.
- 5-Hydroxyindoleacetaldehyde + H2O + NAD <-> 5-Hydroxyindoleacetate + NADH + 2 H+ in the cytosol. 5-Hydroxyindoleacetaldehyde:NAD+ oxidoreductase (EC 1.2.1.3), encoded by sld:T261_0279.

Subsystem: Tryptophan metabolism